Toluene degradation in Sphaerobacter thermophilus (strain DSM 20745 / S 6022)
Subsystem of Path2Models BMID000000141874, a genome-scale metabolic model of Sphaerobacter thermophilus (strain DSM 20745 / S 6022). It holds 6 reactions and 13 genes.
The model assigns no subsystems; reactions are grouped by the KEGG pathway of their KEGG reaction, so a group may be only a fragment of its pathway. Arrows are two-way because the pipeline did not curate directions.

reaction | equation | compartment | EC | gene rule | PMID
dienelactone hydrolase | H2O + 3-Chloro-2-methyldienelactone ⇌ H(+) + 3-chloro-2-methyl-maleylacetate | intracellular | 3.1.1.45 | Sthe_0109 or Sthe_0115 | -
dienelactone hydrolase | H2O + 2-chloro-5-methyl-dienelactone ⇌ H(+) + 2-chloro-5-methyl-maleylacetate | intracellular | 3.1.1.-, 3.1.1.45 | Sthe_0109 or Sthe_0115 | -
R05599 | H2O + (E)-2-benzylidenesuccinyl-CoA(5-) ⇌ 2-carboxymethyl-3-hydroxyphenylpropionyl-CoA | intracellular | 4.2.1.- | MetaCyc_GHJN_2567_MONOMER or MetaCyc_GHJN_2631_MONOMER or MetaCyc_GHJN_2632_MONOMER or MetaCyc_GHJN_3065_MONOMER or MetaCyc_GHJN_735_MONOMER or MetaCyc_GHJN_839_MONOMER or MetaCyc_GHJN_1512_MONOMER or MetaCyc_GHJN_1818_MONOMER or MetaCyc_GHJN_1846_MONOMER | -
R07665 | H2O + 3-hydroxybenzyl alcohol + NAD(+) ⇌ H(+) + NADH(2-) + 3-phenylphenol + dioxygen | intracellular | 1.14.13.- | Sthe_0429 | -
toluene,NADH:oxygen oxidoreductase (1,2-hydroxylating) | H(+) + NADH(2-) + dioxygen + toluene ⇌ toluene-cis-1,2-dihydrodiol + NAD(+) | intracellular | 1.14.12.11 | Sthe_3233 | -
R07663 | dioxygen + toluene-4-sulfonate ⇌ sulfate + 4-methylphenol | intracellular | 1.14.13.- | Sthe_0429 | -